Porphyrin and chlorophyll metabolism in Pirellula staleyi (strain ATCC 27377 / DSM 6068 / ICPB 4128)
Subsystem of Path2Models BMID000000140413, a genome-scale metabolic model of Pirellula staleyi (strain ATCC 27377 / DSM 6068 / ICPB 4128). It holds 19 reactions and 18 genes.
The model assigns no subsystems; reactions are grouped by the KEGG pathway of their KEGG reaction, so a group may be only a fragment of its pathway. Arrows are two-way because the pipeline did not curate directions.

1. protoheme IX farnesyltransferase (MNXR55622_i), EC 2.5.1.-
   H2O + heme b + Farnesyl diphosphate ⇌ diphosphate(3-) + ferroheme o  (intracellular)
   Genes: Psta_2927
   KEGG R07411

2. R07412 (MNXR2936_i)
   ferroheme o ⇌ heme a  (intracellular)
   Genes: Psta_2928
   KEGG R07412

3. L-glutamate:tRNA(Glu) ligase (AMP-forming) (MNXR48752_i), EC 6.1.1.17, 6.1.1.24
   ATP + L-glutamate + tRNA(Glu) ⇌ diphosphate(3-) + AMP + L-glutamyl-tRNA(Glu)  (intracellular)
   Genes: Psta_0020 or Psta_0180
   KEGG R05578

4. L-glutamate-semialdehyde: NADP+ oxidoreductase(L-glutamyl-tRNA(Glu)-forming) (MNXR48203_i), EC 1.2.1.70
   H(+) + NADPH + L-glutamyl-tRNA(Glu) ⇌ (S)-4-amino-5-oxopentanoic acid zwitterion + NADP(+) + tRNA(Glu)  (intracellular)
   Genes: Psta_0387
   KEGG R04109

5. (S)-4-Amino-5-oxopentanoate 4,5-aminomutase (MNXR2422_i), EC 5.4.3.8
   5-aminolevulinate ⇌ (S)-4-amino-5-oxopentanoic acid zwitterion  (intracellular)
   Genes: Psta_2812
   KEGG R02272

6. protoheme ferro-lyase (protoporphyrin-forming) (MNXR55401_i), EC 4.99.1.1
   2 H(+) + heme b ⇌ Fe(2+) + Protoporphyrin  (intracellular)
   Genes: Psta_2447
   KEGG R00310

7. Magnesium-protoporphyrin IX chelatase (MNXR55730_i), EC 6.6.1.1
   H2O + ATP + Mg(2+) + Protoporphyrin ⇌ 3 H(+) + ADP + phosphate + Mg-protoporphyrin  (intracellular)
   Genes: Psta_3300
   KEGG R03877

8. protoporphyrinogen-IX:oxygen oxidoreductase (MNXR56673_i), EC 1.3.3.4
   3 hydrogen peroxide + Protoporphyrin ⇌ protoporphyrinogen(2-) + 3 dioxygen  (intracellular)
   Genes: Psta_4696
   KEGG R03222

9. Coproporphyrinogen:oxygen oxidoreductase(decarboxylating) (MNXR1272_i), EC 1.3.3.3
   2 H(+) + dioxygen + coproporphyrinogen III(4-) ⇌ 2 CO(2) + 2 H2O + protoporphyrinogen(2-)  (intracellular)
   Genes: Psta_0038 or Psta_0142 or Psta_4503
   KEGG R03220

10. coproporphyrinogen-III:S-adenosyl-L-methionine oxidoreductase(decarboxylating) (MNXR1273_i), EC 1.3.99.22
   2 CO(2) + 2 5'-deoxyadenosine + protoporphyrinogen(2-) + 2 L-methionine zwitterion ⇌ 2 S-adenosyl-L-methionine + coproporphyrinogen III(4-)  (intracellular)
   Genes: Psta_0038 or Psta_0142 or Psta_4503
   KEGG R06895

11. S-adenosyl-L-methionine:uroporphyrin-III C-methyltransferase (MNXR32574_i), EC 2.1.1.107
   H(+) + 2 S-adenosyl-L-homocysteine + dihydrosirohydrochlorin ⇌ 2 S-adenosyl-L-methionine + uroporphyrinogen III(8-)  (intracellular)
   Genes: Psta_4644
   KEGG R03194

12. S-Adenosyl-L-methionine:1-precorrin-6Y C5,15-methyltransferase (C-12-decarboxylating) (MNXR32100_i), EC 2.1.1.132
   2 H(+) + CO(2) + precorrin-8X(7-) + 2 S-adenosyl-L-homocysteine ⇌ 2 S-adenosyl-L-methionine + precorrin-6B  (intracellular)
   Genes: Psta_2973
   KEGG R05149

13. Hydroxymethylbilane hydro-lyase(cyclizing) (MNXR5287_i), EC 4.2.1.75
   H2O + uroporphyrinogen III(8-) ⇌ preuroporphyrinogen(8-)  (intracellular)
   Genes: Psta_4644
   KEGG R03165

14. porphobilinogen:(4-[2-carboxyethyl]-3-[carboxymethyl]pyrrol-2-yl)methyltransferase (hydrolysing) (MNXR2980_i), EC 2.5.1.61, 4.2.1.24, 4.3.1.8
   H2O + 4 porphobilinogen(1-) ⇌ 4 NH4(+) + preuroporphyrinogen(8-)  (intracellular)
   Genes: Psta_2360
   KEGG R00084

15. protoporphyrinogen IX:menaquinone oxidoreductase (MNXR61165_i), EC 1.3.5.3
   Protoporphyrin + 3 Menaquinol ⇌ protoporphyrinogen(2-) + 3 Menaquinone  (intracellular)
   Genes: Psta_4696
   KEGG R09489

16. 5-aminolevulinate hydro-lyase (adding 5-aminolevulinate and cyclizing; porphobilinogen-forming) (MNXR4380_i), EC 4.2.1.24
   H(+) + 2 H2O + porphobilinogen(1-) ⇌ 2 5-aminolevulinate  (intracellular)
   Genes: Psta_2811
   KEGG R00036

17. sirohydrochlorin cobalt-lyase (MNXR59917_i), EC 4.99.1.3
   H(+) + cobalt-sirohydrochlorin ⇌ Co(2+) + sirohydrochlorin  (intracellular)
   Genes: Psta_4162
   KEGG R05807

18. R05224 (MNXR36169_i), EC 6.3.5.9
   2 H2O + 2 ATP + 2 L-glutamine zwitterion + hydrogenobyrinate ⇌ 2 H(+) + 2 ADP + 2 L-glutamate + 2 phosphate + hydrogenobyrinate a,c-diamide  (intracellular)
   Genes: Psta_3042
   KEGG R05224

19. cobyrinate:L-glutamine amido-ligase (ADP-forming) (MNXR36227_i), EC 6.3.5.11
   2 H(+) + 2 ADP + 2 L-glutamate + 2 phosphate + cob(II)yrinic acid a,c diamide(4-) ⇌ cob(II)yrinate(6-) + 2 H2O + 2 ATP + 2 L-glutamine zwitterion  (intracellular)
   Genes: Psta_3042
   KEGG R05815